SRR9205939.asm1 (Gibbons-Lab/2021_microbiome_course_data): Carbohydrate Metabolism
Organism: an organism or community that the file does not name
6 reactions and 3 genes.
The model file names no subsystems; reactions are grouped by the subsystem or pathway that their identifiers have in BiGG, VMH, KEGG or MetaCyc, so a group may be only a fragment of its pathway.

1. Acetate CoA ligase AMP-forming (ACOAM)
   Acetate + ATP -> Acetyl adenylate + Diphosphate  (cytosol)
   Genes: k141_0_3

2. Acetyl adenylate CoA ligase AMP-forming (AACLAM)
   Acetyl adenylate + CoA <-> Acetyl-CoA + AMP  (cytosol)
   Genes: k141_0_3

3. Alpha-D-Glucose 1-epimerase (GLCE)
   D-Glucose <-> Beta-D-Glucose  (cytosol)
   Genes: k141_12_25

4. ATP D-glucose 6-phosphotransferase (GLCBPP)
   ATP + Beta-D-Glucose -> ADP + Beta D glucose 6 phosphate + H+  (cytosol)
   Genes: k141_0_94

5. Aldose 1-epimerase (GalMr), EC 5.1.3.3
   Alpha D-glucose <-> D-Glucose  (cytosol)
   Genes: k141_12_25

6. Hexokinase (D-glucose:ATP) (HEX1_1)
   ATP + D-Glucose -> ADP + D-Glucose 6-phosphate + H+  (cytosol)
   Genes: k141_0_94